Paracoccus_denitrificans (SergioBordel/ModelParacoccus): Synthesis and degradation of ketone bodies
Organism: Paracoccus denitrificans
4 reactions and 6 genes.
The model file names no subsystems; reactions are grouped by the subsystem or pathway that their identifiers have in BiGG, VMH, KEGG or MetaCyc, so a group may be only a fragment of its pathway.

1. 3 Hydroxybutanoate NAD plus oxidoreductase, EC 1.1.1.30
   NAD + (R)-3-Hydroxybutanoate <=> NADH + H+ + Acetoacetate  (cytosol_0)
   Genes: 6666666.653812.peg.5270 or 6666666.653812.peg.3684 or 6666666.653812.peg.960

2. succinyl CoA acetoacetate CoA transferase, EC 2.8.3.5
   Succinyl-CoA + Acetoacetate <=> Succinate + Acetoacetyl-CoA  (cytosol_0)
   Genes: 6666666.653812.peg.4865 or 6666666.653812.peg.4864

3. (S)-3-Hydroxy-3-methylglutaryl-CoA acetoacetyl-CoA-lyase, EC 2.3.3.10, 4.1.3.5
   H2O + Acetyl-CoA + Acetoacetyl-CoA => CoA + PPi + H+ + HMG-CoA  (cytosol_0)

4. S 3 hydroxy 3 methylglutaryl CoA acetoacetate lyase acetyl CoA forming, EC 4.1.3.4
   HMG-CoA <=> Acetyl-CoA + Acetoacetate  (cytosol_0)
   Genes: 6666666.653812.peg.3754